# Integrated stress response (ISR) signaling pathway - Streptococcus pneumoniae Taiwan19F-14 (serotype 19F)
KEGG pathway snt04156
Organism: Streptococcus pneumoniae Taiwan19F-14 (serotype 19F) (Prokaryotes > Bacteria > Bacilli > Streptococcus)
Derived from the reference map by orthology, which does not show that the pathway is active here.
Class: Cellular Processes > Cell growth and death

Genes
- SPT_1828: tRNA-Met [K14230]
- SPT_1830: tRNA-Met [K14230]
- SPT_1831: tRNA-Met [K14230]
- SPT_2068: tRNA-Met [K14230]
- SPT_0550: chaperone protein DnaK (Heat shock protein 70) (Heat shock 70 kDaprotein) (HSP70) [K04043]
- groL (SPT_1855): chaperonin GroL [K04077; EC 5.6.1.7]
